AGORA2 Escherichia coli 2731150: Methionine and cysteine metabolism
Organism: Escherichia coli 2731150
29 reactions and 38 genes.

1. homoserine O-succinyltransferase (HSST), EC 2.3.1.46
   L-homoserine + Succinyl-CoA → CoA + O-Succinyl-L-homoserine  (cytosol)
   Genes: 1116007.3.4930.peg

2. O-succinylhomoserine lyase reversible (SHSL1r), EC 4.2.99.9
   L-cysteine + O-Succinyl-L-homoserine ⇌ L-cystathionine + H+ + Succinate  (cytosol)
   Genes: WP_001506457.1 or EC2731150_RS24345

3. cystathionine b-lyase (CYSTL), EC 4.4.1.8
   L-cystathionine + H2O → L-homocysteine + Ammonium + Pyruvate  (cytosol)
   Genes: 1116007.3.3843_18.peg

4. Cystathionine Beta-Synthase (CYSTS), EC 4.2.1.22
   L-homocysteine + L-serine → L-cystathionine + H2O  (cytosol)
   Genes: 1116007.3.3121_5.peg or 1116007.3.3129_7.peg

5. Methionine Synthase (METS), EC 2.1.1.13
   5-Methyltetrahydrofolate + L-homocysteine → H+ + L-methionine + 5,6,7,8-Tetrahydrofolate  (cytosol)
   Genes: 1116007.3.4937.peg

6. Methionine Adenosyltransferase (METAT), EC 2.5.1.6
   ATP + H2O + L-methionine → S-Adenosyl-L-methionine + phosphate + Diphosphate  (cytosol)
   Genes: EC2731150_RS18340 or EC2731150_RS28705

7. Methyltransferase (5MTHCYST), EC 2.1.1.-
   5 Methyltetrahydropteroyltri L glutamate + S-Adenosyl-L-homocysteine + H+ ⇌ S-Adenosyl-L-methionine + Tetrahydropteroyltri L glutamate  (cytosol)
   Genes: EC2731150_RS23770 or WP_000153907.1

8. S-adenosyl-L-methionine:(S)-coclaurine-N-methyltransferase (AMETCMT)
   S-Adenosyl-L-methionine + (S)-Coclaurine ⇌ S-Adenosyl-L-homocysteine + H+ + (S)-N-Methylcoclaurine  (cytosol)
   Genes: WP_001286597.1 or EC2731150_RS10455

9. S-adenosylhomocysteine nucleosidase reversible (AHCYSNS_r), EC 3.2.2.9
   S-Adenosyl-L-homocysteine + H2O ⇌ Adenine + S-Ribosyl-L-homocysteine  (cytosol)
   Genes: EC2731150_RS02705 and EC2731150_RS02705

10. S-ribosylhomocysteine cleavage enzyme (RHCCE), EC 4.4.1.21
   S-Ribosyl-L-homocysteine → 4,5-dihydroxy-2,3-pentanedione + L-homocysteine  (cytosol)
   Genes: WP_001685379.1 or EC2731150_RS17050

11. 5 methyltetrahydropteroyltriglutamate homocysteine S methyltransferase (MTHPTGHM), EC 2.1.1.14
   5 Methyltetrahydropteroyltri L glutamate + L-homocysteine → L-methionine + Tetrahydropteroyltri L glutamate  (cytosol)
   Genes: 1116007.3.4749_18.peg

12. methionine g lyase (METGL), EC 4.4.1.11
   H2O + L-methionine → 2-Oxobutanoate + Methanethiol + Ammonium  (cytosol)
   Genes: EC2731150_RS12810

13. O-succinylhomoserine lyase (elimination), reversible (SHSL4r), EC 4.2.99.9
   H2O + O-Succinyl-L-homoserine ⇌ 2-Oxobutanoate + H+ + Ammonium + Succinate  (cytosol)
   Genes: EC2731150_RS24345 or WP_001506457.1

14. L-methionine methanethiol-lyase (METML)
   L-methionine ⇌ 2-Aminobut-2-enoate + Methanethiol  (cytosol)
   Genes: EC2731150_RS12810

15. L-methionine-S-oxide reductase, reversible (METSOXR1r), EC 1.8.4.13, 1.8.4.14
   L-Methionine Sulfoxide + Reduced thioredoxin ⇌ H2O + L-methionine + Oxidized thioredoxin  (cytosol)
   Genes: EC2731150_RS25765

16. cysteine synthase (Thiosulfate) (CYSS3r), EC 2.5.1.47
   O-Acetyl-L-serine + Reduced thioredoxin + thiosulfate(2-) ⇌ Acetate + L-cysteine + H+ + Sulfite + Oxidized thioredoxin  (cytosol)
   Genes: EC2731150_RS15715

17. Cysteine Desulfhydrase (CYSDS), EC 4.4.1.1
   L-cysteine + H2O → Hydrogen sulfide + Ammonium + Pyruvate  (cytosol)
   Genes: WP_000763931.1 or EC2731150_RS19235

18. cysteine synthase (CYSS), EC 2.5.1.47
   O-Acetyl-L-serine + Hydrogen sulfide → Acetate + L-cysteine + H+  (cytosol)
   Genes: 1116007.3.3121_5.peg or 1116007.3.3129_7.peg

19. Cysteine Transaminase (CYSTA), EC 2.6.1.1, 2.6.1.3
   2-Oxoglutarate + L-cysteine ⇌ L-glutamate + 3-mercaptopyruvate  (cytosol)
   Genes: WP_001735922.1

20. 2-keto-4-methylthiobutyrate transamination (UNK3), EC 2.6.1.5, 2.6.1.57
   2-keto-4-methylthiobutyrate + L-glutamate → 2-Oxoglutarate + L-methionine  (cytosol)
   Genes: EC2731150_RS05075

21. 3-Mercaptopyruvate:Cyanide Sulfurtransferase (HMR_6515), EC 2.8.1.2
   3-mercaptopyruvate + Sulfite → Pyruvate + thiosulfate(2-)  (cytosol)
   Genes: EC2731150_RS06470 or WP_001735046.1

22. 3-sulfolactate bisulfite-lyase (SLBSL)
   3-Sulfolactate ⇌ H+ + Pyruvate + Sulfite  (cytosol)
   Genes: WP_001237796.1 or EC2731150_RS11415

23. 3-Mercaptolactate:NAD+ Oxidoreductase (MCLOR), EC 1.1.1.27
   3-Mercaptolactate + NAD+ ⇌ H+ + 3-mercaptopyruvate + NADH  (cytosol)
   Genes: EC2731150_RS22460

24. 3-Mercaptopyruvate Sulfurtransferase (MCPST), EC 2.8.1.2
   hydrogen cyanide + 3-mercaptopyruvate → H+ + Pyruvate + thiocyanate  (cytosol)
   Genes: EC2731150_RS06470 or WP_001735046.1

25. O-Acetyl-L-homoserine succinate-lyase (adding cysteine) (METB1), EC 2.5.1.48
   O-Acetyl-L-homoserine + L-cysteine → Acetate + L-cystathionine + H+  (cytosol)
   Genes: 1116007.3.4868.peg

26. S-adenosyl-L-methionine:S-adenosyl-L-methionine 3-amino-3-carboxypropyltransferase (AMTH3A3CPT)
   3 S-Adenosyl-L-methionine ⇌ 3 5-Methylthioadenosine + 4 H+ + Nicotianamine  (cytosol)
   Genes: EC2731150_RS15715

27. RE3009C
   Phosphoadenosine phosphosulfate + Reduced thioredoxin → 2 H+ + adenosine 3,5-bismonophosphate(4-) + Sulfite + Oxidized thioredoxin  (cytosol)
   Genes: (unknown gene and EC2731150_RS17505) or WP_001416376.1

28. Serine acetyltransferase (EC 2.3.1.30) (SERATi)
   Acetyl-CoA + L-serine → O-Acetyl-L-serine + CoA  (cytosol)
   Genes: 1116007.3.4497_1.peg or 1116007.3.758_4.peg

29. L-Serine Ammonia-Lyase Ec:4.3.1.17 (r0060)
   L-serine → Ammonium + Pyruvate  (cytosol)
   Genes: WP_000624298.1 or ((EC2731150_RS19770 or EC2731150_RS17680 or EC2731150_RS12375) and (EC2731150_RS19770 or EC2731150_RS17680 or EC2731150_RS12375))